Cholesterol metabolism in Mycobacterium abscessus 4S 0206
Subsystem of AGORA2 Mycobacterium abscessus 4S 0206, a genome-scale metabolic model of Mycobacterium abscessus 4S 0206, version 2.01. It holds 3 reactions and 2 genes.
Reactions are grouped by the subsystem they have in other AGORA2 strains.

1. Dimethylallyltranstransferase, EC 2.5.1.1
   Dimethylallyl diphosphate + Isopentenyl diphosphate -> Geranyl diphosphate + Diphosphate  (cytoplasm)
   Genes: unknown genes and HJ80_RS17490 and unknown gene

2. Geranyltranstransferase, EC 2.5.1.10
   Geranyl diphosphate + Isopentenyl diphosphate -> Farnesyl diphosphate + Diphosphate  (cytoplasm)
   Genes: HJ80_RS05015 or (HJ80_RS17490 and unknown genes

3. Farnesyltranstransferase, EC 2.5.1.29
   Farnesyl diphosphate + Isopentenyl diphosphate -> 2-trans,6-trans,10-trans-geranylgeranyl diphosphate(3-) + Diphosphate  (cytoplasm)
   Genes: HJ80_RS05015 or HJ80_RS17490